# Metabolic pathways - Citrobacter sp. Y3 (part 3 of 8)
KEGG pathway ciy01100
Organism: Citrobacter sp. Y3 (Prokaryotes > Bacteria > Enterobacteria > Citrobacter)
Genes are placed on KEGG's reference pathway by orthology. The organism may not use every step.
Only part of this genome's gene assignments is listed here.

Gluconeogenesis, oxaloacetate => fructose-6P (module M00003, complete in this genome)
7. Glycerone phosphate + D-Glyceraldehyde 3-phosphate <=> D-Fructose 1,6-bisphosphate. Reaction R01068 (fba, HAP28_24340, fbaB), as in step 4 of module M00001.
8. D-Fructose 1,6-bisphosphate <=> D-Fructose 6-phosphate. D-Fructose 1,6-bisphosphate + H2O <=> D-Fructose 6-phosphate + Orthophosphate (R00762, EC 3.1.3.11). Catalysed by fructose-1,6-bisphosphatase II: yggF (HAP28_04825), glpX (HAP28_23925); fructose-1,6-bisphosphatase I: fbp (HAP28_22150).

Siroheme biosynthesis, glutamyl-tRNA => siroheme (module M00846, complete in this genome)
1. L-Glutamyl-tRNA(Glu) <=> (S)-4-Amino-5-oxopentanoate. Reaction R04109 (hemA), as in step 2 of module M00121.
2. (S)-4-Amino-5-oxopentanoate <=> 5-Aminolevulinate. Reaction R02272 (hemL), as in step 3 of module M00121.
3. 5-Aminolevulinate <=> Porphobilinogen. Reaction R00036 (hemB), as in step 4 of module M00121.
4. Porphobilinogen <=> Hydroxymethylbilane. Reaction R00084 (hemC), as in step 5 of module M00121.
5. Hydroxymethylbilane <=> Uroporphyrinogen III. Reaction R03165 (hemD), as in step 6 of module M00121.
6. Uroporphyrinogen III <=> Precorrin 2. 2 S-Adenosyl-L-methionine + Uroporphyrinogen III <=> 2 S-Adenosyl-L-homocysteine + Precorrin 2 (R03194, EC 2.1.1.107). Catalysed by uroporphyrin-III C-methyltransferase / precorrin-2 dehydrogenase / sirohydrochlorin ferrochelatase: cobA (HAP28_02030); uroporphyrin-III C-methyltransferase: cobA (HAP28_08200); uroporphyrin-III C-methyltransferase: hemX (HAP28_24825).
7. Precorrin 2 <=> Sirohydrochlorin. Precorrin 2 + NAD+ <=> Sirohydrochlorin + NADH + H+ (R03947, EC 1.3.1.76). Catalysed by uroporphyrin-III C-methyltransferase / precorrin-2 dehydrogenase / sirohydrochlorin ferrochelatase: cobA.
8. Sirohydrochlorin <=> Siroheme. Siroheme + 2 H+ <=> Fe2+ + Sirohydrochlorin (R02864, EC 4.99.1.4). Catalysed by uroporphyrin-III C-methyltransferase / precorrin-2 dehydrogenase / sirohydrochlorin ferrochelatase: cobA.

PreQ1 biosynthesis, GTP => 7-Aminomethyl-7-deazaguanine (module M00988, complete in this genome)
1. GTP <=> Formamidopyrimidine nucleoside triphosphate. Reaction R00428 (folE), as in step 1 of module M00126.
2. Formamidopyrimidine nucleoside triphosphate <=> 2,5-Diaminopyrimidine nucleoside triphosphate. Reaction R05046 (folE), as in step 2 of module M00126.
3. 2,5-Diaminopyrimidine nucleoside triphosphate <=> 2,5-Diamino-6-(5'-triphosphoryl-3',4'-trihydroxy-2'-oxopentyl)-amino-4-oxopyrimidine. Reaction R05048 (folE), as in step 3 of module M00126.
4. 2,5-Diamino-6-(5'-triphosphoryl-3',4'-trihydroxy-2'-oxopentyl)-amino-4-oxopyrimidine <=> 7,8-Dihydroneopterin 3'-triphosphate. Reaction R04639 (folE), as in step 4 of module M00126.
5. 7,8-Dihydroneopterin 3'-triphosphate <=> 6-Carboxy-5,6,7,8-tetrahydropterin. 7,8-Dihydroneopterin 3'-triphosphate + H2O <=> 6-Carboxy-5,6,7,8-tetrahydropterin + Acetaldehyde + Triphosphate (R09959, EC 4.1.2.50). Catalysed by 6-pyruvoyltetrahydropterin/6-carboxytetrahydropterin synthase: queD (HAP28_20220).
6. 6-Carboxy-5,6,7,8-tetrahydropterin <=> 7-Carboxy-7-carbaguanine. 6-Carboxy-5,6,7,8-tetrahydropterin <=> 7-Carboxy-7-carbaguanine + Ammonia (R10002, EC 4.3.99.3). Catalysed by 7-carboxy-7-deazaguanine synthase: queE (HAP28_20225).
7. 7-Carboxy-7-carbaguanine <=> 7-Cyano-7-carbaguanine. 2 ATP + Ammonia + 7-Carboxy-7-carbaguanine <=> 2 AMP + 2 Diphosphate + 7-Cyano-7-carbaguanine (R09978, EC 6.3.4.20). Catalysed by 7-cyano-7-deazaguanine synthase: queC (HAP28_06865).
8. 7-Cyano-7-carbaguanine <=> 7-Aminomethyl-7-carbaguanine. 7-Aminomethyl-7-carbaguanine + 2 NADP+ <=> 7-Cyano-7-carbaguanine + 2 NADPH + 2 H+ (R07605, EC 1.7.1.13). Catalysed by 7-cyano-7-deazaguanine reductase: queF (HAP28_20330).

Shikimate pathway, phosphoenolpyruvate + erythrose-4P => chorismate (module M00022, complete in this genome)
1. Phosphoenolpyruvate + D-Erythrose 4-phosphate <=> 2-Dehydro-3-deoxy-D-arabino-heptonate 7-phosphate. Phosphoenolpyruvate + D-Erythrose 4-phosphate + H2O <=> 2-Dehydro-3-deoxy-D-arabino-heptonate 7-phosphate + Orthophosphate (R01826, EC 2.5.1.54). Catalysed by 3-deoxy-7-phosphoheptulonate synthase: aroG (HAP28_08375), aroH (HAP28_11035), aroF (HAP28_19480).
2. 2-Dehydro-3-deoxy-D-arabino-heptonate 7-phosphate <=> 3-Dehydroquinate. 2-Dehydro-3-deoxy-D-arabino-heptonate 7-phosphate <=> 3-Dehydroquinate + Orthophosphate (R03083, EC 4.2.3.4). Catalysed by 3-dehydroquinate synthase: aroB (HAP28_01995).
3. 3-Dehydroquinate <=> 3-Dehydroshikimate. 3-Dehydroquinate <=> 3-Dehydroshikimate + H2O (R03084, EC 4.2.1.10). Catalysed by 3-dehydroquinate dehydratase I: aroD (HAP28_11090).
4. 3-Dehydroshikimate <=> Shikimate. Shikimate + NADP+ <=> 3-Dehydroshikimate + NADPH + H+ (R02413, EC 1.1.1.282). Catalysed by quinate/shikimate dehydrogenase: ydiB (HAP28_11095).
5. Shikimate <=> Shikimate 3-phosphate. ATP + Shikimate <=> ADP + Shikimate 3-phosphate (R02412, EC 2.7.1.71). Catalysed by shikimate kinase: aroK (HAP28_01990), aroL (HAP28_06515).
6. Shikimate 3-phosphate <=> 5-O-(1-Carboxyvinyl)-3-phosphoshikimate. Phosphoenolpyruvate + Shikimate 3-phosphate <=> Orthophosphate + 5-O-(1-Carboxyvinyl)-3-phosphoshikimate (R03460, EC 2.5.1.19). Catalysed by 3-phosphoshikimate 1-carboxyvinyltransferase: aroA (HAP28_09205).
7. 5-O-(1-Carboxyvinyl)-3-phosphoshikimate <=> Chorismate. 5-O-(1-Carboxyvinyl)-3-phosphoshikimate <=> Chorismate + Orthophosphate (R01714, EC 4.2.3.5). Catalysed by chorismate synthase: aroC (HAP28_17590).

Thiamine biosynthesis, prokaryotes, AIR (+ DXP/tyrosine) => TMP/TPP (module M00127, complete in this genome)
1. Sulfur-carrier protein <=> Adenylyl-[sulfur-carrier protein]. Reaction R07459.
2. Adenylyl-[sulfur-carrier protein] <=> Thiocarboxy-[sulfur-carrier protein]. [Enzyme]-S-sulfanylcysteine + Adenylyl-[sulfur-carrier protein] + Reduced acceptor <=> AMP + Thiocarboxy-[sulfur-carrier protein] + [Enzyme]-cysteine + Acceptor (R07461, EC 2.8.1.4). Catalysed by tRNA uracil 4-sulfurtransferase: thiI (HAP28_06740).
3. New starting compound: L-Tyrosine <=> Iminoglycine. L-Tyrosine + S-Adenosyl-L-methionine + Reduced acceptor <=> Iminoglycine + 4-Cresol + 5'-Deoxyadenosine + L-Methionine + Acceptor (R10246, EC 4.1.99.19). Catalysed by 2-iminoacetate synthase: thiH (HAP28_23545).
4. 1-Deoxy-D-xylulose 5-phosphate + Iminoglycine + Thiocarboxy-[sulfur-carrier protein] <=> 2-[(2R,5Z)-2-Carboxy-4-methylthiazol-5(2H)-ylidene]ethyl phosphate. 1-Deoxy-D-xylulose 5-phosphate + Iminoglycine + Thiocarboxy-[sulfur-carrier protein] <=> 2-[(2R,5Z)-2-Carboxy-4-methylthiazol-5(2H)-ylidene]ethyl phosphate + Sulfur-carrier protein + 2 H2O (R10247, EC 2.8.1.10). Catalysed by thiazole synthase: thiG (HAP28_23540).
5. 2-[(2R,5Z)-2-Carboxy-4-methylthiazol-5(2H)-ylidene]ethyl phosphate <=> 2-(2-Carboxy-4-methylthiazol-5-yl)ethyl phosphate. Reaction R09977.
6. New starting compound: Aminoimidazole ribotide <=> 4-Amino-2-methyl-5-(phosphooxymethyl)pyrimidine. Aminoimidazole ribotide + S-Adenosyl-L-methionine <=> 4-Amino-2-methyl-5-(phosphooxymethyl)pyrimidine + 5'-Deoxyadenosine + L-Methionine + Formate + CO (R03472, EC 4.1.99.17). Catalysed by phosphomethylpyrimidine synthase: thiC (HAP28_23520).
7. 4-Amino-2-methyl-5-(phosphooxymethyl)pyrimidine <=> 4-Amino-5-hydroxymethyl-2-methylpyrimidine diphosphate. ATP + 4-Amino-2-methyl-5-(phosphooxymethyl)pyrimidine <=> ADP + 4-Amino-5-hydroxymethyl-2-methylpyrimidine diphosphate (R04509, EC 2.7.4.7). Catalysed by hydroxymethylpyrimidine/phosphomethylpyrimidine kinase: thiD (HAP28_16425).
8. 4-Amino-5-hydroxymethyl-2-methylpyrimidine diphosphate + 2-(2-Carboxy-4-methylthiazol-5-yl)ethyl phosphate <=> Thiamin monophosphate. 4-Amino-5-hydroxymethyl-2-methylpyrimidine diphosphate + 2-(2-Carboxy-4-methylthiazol-5-yl)ethyl phosphate <=> Thiamin monophosphate + Diphosphate + CO2 (R10712, EC 2.5.1.3). Catalysed by thiamine-phosphate pyrophosphorylase: thiE (HAP28_23525).
9. Thiamin monophosphate <=> Thiamin diphosphate. ATP + Thiamin monophosphate <=> ADP + Thiamin diphosphate (R00617, EC 2.7.4.16). Catalysed by thiamine-monophosphate kinase: thiL (HAP28_06710).

Pyridoxal phosphate biosynthesis, erythrose-4P => pyridoxal-P (module M00124, complete in this genome)
1. D-Erythrose 4-phosphate <=> 4-Phospho-D-erythronate. D-Erythrose 4-phosphate + NAD+ + H2O <=> 4-Phospho-D-erythronate + NADH + H+ (R01825, EC 1.2.1.72). Catalysed by D-erythrose 4-phosphate dehydrogenase: epd (HAP28_04840).
2. 4-Phospho-D-erythronate <=> 2-Oxo-3-hydroxy-4-phosphobutanoate. 4-Phospho-D-erythronate + NAD+ <=> 2-Oxo-3-hydroxy-4-phosphobutanoate + NADH + H+ (R04210, EC 1.1.1.290). Catalysed by erythronate-4-phosphate dehydrogenase: pdxB (HAP28_17435).
3. 2-Oxo-3-hydroxy-4-phosphobutanoate <=> O-Phospho-4-hydroxy-L-threonine. O-Phospho-4-hydroxy-L-threonine + 2-Oxoglutarate <=> 2-Oxo-3-hydroxy-4-phosphobutanoate + L-Glutamate (R05085, EC 2.6.1.52). Catalysed by phosphoserine aminotransferase: serC (HAP28_09200).
4. O-Phospho-4-hydroxy-L-threonine <=> 2-Amino-3-oxo-4-phosphonooxybutyrate. O-Phospho-4-hydroxy-L-threonine + NAD+ <=> 2-Amino-3-oxo-4-phosphonooxybutyrate + NADH + H+ (R05681, EC 1.1.1.262). Catalysed by 4-hydroxythreonine-4-phosphate dehydrogenase: pdxA (HAP28_05245).
5. 2-Amino-3-oxo-4-phosphonooxybutyrate <=> 3-Amino-2-oxopropyl phosphate. 2-Amino-3-oxo-4-phosphonooxybutyrate <=> 3-Amino-2-oxopropyl phosphate + CO2 (R07406, EC 1.1.1.262). Catalysed by 4-hydroxythreonine-4-phosphate dehydrogenase: pdxA.
6. 3-Amino-2-oxopropyl phosphate <=> Pyridoxine phosphate. 3-Amino-2-oxopropyl phosphate + 1-Deoxy-D-xylulose 5-phosphate <=> Pyridoxine phosphate + Orthophosphate + 2 H2O (R05838, EC 2.6.99.2). Catalysed by pyridoxine 5-phosphate synthase: pdxJ (HAP28_18975).
7. Pyridoxine phosphate <=> Pyridoxal phosphate. Pyridoxine phosphate + Oxygen <=> Hydrogen peroxide + Pyridoxal phosphate (R00278, EC 1.4.3.5). Catalysed by pyridoxamine 5'-phosphate oxidase: pdxH (HAP28_11455).

UDP-MurNAc biosynthesis, Fru-6P => UDP-MurNAc (module M00995, complete in this genome)
1. D-Fructose 6-phosphate <=> D-Glucosamine 6-phosphate. L-Glutamine + D-Fructose 6-phosphate <=> L-Glutamate + D-Glucosamine 6-phosphate (R00768, EC 2.6.1.16). Catalysed by glutamine---fructose-6-phosphate transaminase (isomerizing): glmS (HAP28_25215).
2. D-Glucosamine 6-phosphate <=> alpha-D-Glucosamine 1-phosphate. alpha-D-Glucosamine 1-phosphate <=> D-Glucosamine 6-phosphate (R02060, EC 5.4.2.10). Catalysed by phosphoglucosamine mutase: glmM (HAP28_02920).
3. alpha-D-Glucosamine 1-phosphate <=> N-Acetyl-alpha-D-glucosamine 1-phosphate. Acetyl-CoA + alpha-D-Glucosamine 1-phosphate <=> CoA + N-Acetyl-alpha-D-glucosamine 1-phosphate (R05332, EC 2.3.1.157). Catalysed by bifunctional UDP-N-acetylglucosamine pyrophosphorylase / glucosamine-1-phosphate N-acetyltransferase: glmU (HAP28_25210).
4. N-Acetyl-alpha-D-glucosamine 1-phosphate <=> UDP-N-acetyl-alpha-D-glucosamine. UTP + N-Acetyl-alpha-D-glucosamine 1-phosphate <=> Diphosphate + UDP-N-acetyl-alpha-D-glucosamine (R00416, EC 2.7.7.23). Catalysed by bifunctional UDP-N-acetylglucosamine pyrophosphorylase / glucosamine-1-phosphate N-acetyltransferase: glmU.
5. UDP-N-acetyl-alpha-D-glucosamine <=> UDP-N-acetyl-3-(1-carboxyvinyl)-D-glucosamine. Phosphoenolpyruvate + UDP-N-acetyl-alpha-D-glucosamine <=> UDP-N-acetyl-3-(1-carboxyvinyl)-D-glucosamine + Orthophosphate (R00660, EC 2.5.1.7). Catalysed by UDP-N-acetylglucosamine 1-carboxyvinyltransferase: murA (HAP28_02855).
6. UDP-N-acetyl-3-(1-carboxyvinyl)-D-glucosamine <=> UDP-N-acetylmuramate. UDP-N-acetylmuramate + NAD+ <=> UDP-N-acetyl-3-(1-carboxyvinyl)-D-glucosamine + NADH + H+ (R03191, EC 1.3.1.98). Catalysed by UDP-N-acetylmuramate dehydrogenase: murB (HAP28_23640). Alternatively: UDP-N-acetylmuramate + NADP+ <=> UDP-N-acetyl-3-(1-carboxyvinyl)-D-glucosamine + NADPH + H+ (R03192, EC 1.3.1.98). Catalysed by UDP-N-acetylmuramate dehydrogenase: murB.

Methylcitrate cycle (module M00982, complete in this genome)
1. Oxaloacetate + Propanoyl-CoA <=> 2-Methylcitrate. 2-Methylcitrate + CoA <=> Propanoyl-CoA + Oxaloacetate + H2O (R00931, EC 2.3.3.5). Catalysed by 2-methylcitrate synthase: prpC.
2. 2-Methylcitrate <=> 2-Methyl-trans-aconitate. Reaction R11263.
3. 2-Methyl-trans-aconitate <=> (Z)-But-2-ene-1,2,3-tricarboxylate. Reaction R11264.
4. (Z)-But-2-ene-1,2,3-tricarboxylate <=> (2S,3R)-3-Hydroxybutane-1,2,3-tricarboxylate. (2S,3R)-3-Hydroxybutane-1,2,3-tricarboxylate <=> (Z)-But-2-ene-1,2,3-tricarboxylate + H2O (R04425, EC 4.2.1.99). Catalysed by aconitate hydratase 2 / 2-methylisocitrate dehydratase: acnB; aconitate hydratase A / 2-methylisocitrate dehydratase: acnA.
5. (2S,3R)-3-Hydroxybutane-1,2,3-tricarboxylate <=> Succinate. (2S,3R)-3-Hydroxybutane-1,2,3-tricarboxylate <=> Pyruvate + Succinate (R00409, EC 4.1.3.30). Catalysed by isocitrate/methylisocitrate lyase: aceA (HAP28_23415); methylisocitrate lyase: prpB (HAP28_06315).
6. Succinate <=> Fumarate. Reaction R02164 (sdhA, sdhB, sdhC, sdhD, frdA, frdB, frdC, frdD), as in step 8 of module M00009.
7. Fumarate <=> (S)-Malate. Reaction R01082 (fumD, fumB, fumC, HAP28_04830), as in step 9 of module M00009.
8. (S)-Malate <=> Oxaloacetate. Reaction R00342 (mdh), as in step 10 of module M00009. Alternatively: Reaction R00361 (mqo), as in step 10 of module M00009.

Riboflavin biosynthesis, plants and bacteria, GTP => riboflavin/FMN/FAD (module M00125, complete in this genome)
1. GTP <=> 2,5-Diamino-6-(5-phospho-D-ribosylamino)pyrimidin-4(3H)-one. GTP + 4 H2O <=> Formate + 2,5-Diamino-6-(5-phospho-D-ribosylamino)pyrimidin-4(3H)-one + 2 Orthophosphate (R00425, EC 3.5.4.25). Catalysed by GTP cyclohydrolase II: ribA (HAP28_12940).
2. 2,5-Diamino-6-(5-phospho-D-ribosylamino)pyrimidin-4(3H)-one <=> 5-Amino-6-(5'-phosphoribosylamino)uracil. 2,5-Diamino-6-(5-phospho-D-ribosylamino)pyrimidin-4(3H)-one + H2O <=> 5-Amino-6-(5'-phosphoribosylamino)uracil + Ammonia (R03459, EC 3.5.4.26). Catalysed by diaminohydroxyphosphoribosylaminopyrimidine deaminase / 5-amino-6-(5-phosphoribosylamino)uracil reductase: ribD (HAP28_06695).
3. 5-Amino-6-(5'-phosphoribosylamino)uracil <=> 5-Amino-6-(5'-phospho-D-ribitylamino)uracil. 5-Amino-6-(5'-phospho-D-ribitylamino)uracil + NADP+ <=> 5-Amino-6-(5'-phosphoribosylamino)uracil + NADPH + H+ (R03458, EC 1.1.1.193). Catalysed by diaminohydroxyphosphoribosylaminopyrimidine deaminase / 5-amino-6-(5-phosphoribosylamino)uracil reductase: ribD.
4. 5-Amino-6-(5'-phospho-D-ribitylamino)uracil <=> 5-Amino-6-(1-D-ribitylamino)uracil. 5-Amino-6-(5'-phospho-D-ribitylamino)uracil + H2O <=> 5-Amino-6-(1-D-ribitylamino)uracil + Orthophosphate (R07280, EC 3.1.3.104). Catalysed by FMN hydrolase / 5-amino-6-(5-phospho-D-ribitylamino)uracil phosphatase: yigB (HAP28_24780).
5. New starting compound: D-Ribulose 5-phosphate <=> L-3,4-Dihydroxybutan-2-one 4-phosphate. D-Ribulose 5-phosphate <=> L-3,4-Dihydroxybutan-2-one 4-phosphate + Formate (R07281, EC 4.1.99.12). Catalysed by 3,4-dihydroxy 2-butanone 4-phosphate synthase: ribB (HAP28_03850).
6. 5-Amino-6-(1-D-ribitylamino)uracil + L-3,4-Dihydroxybutan-2-one 4-phosphate <=> 6,7-Dimethyl-8-(D-ribityl)lumazine. 5-Amino-6-(1-D-ribitylamino)uracil + L-3,4-Dihydroxybutan-2-one 4-phosphate <=> 6,7-Dimethyl-8-(D-ribityl)lumazine + 2 H2O + Orthophosphate (R04457, EC 2.5.1.78). Catalysed by 6,7-dimethyl-8-ribityllumazine synthase: ribE (HAP28_06700).
7. 6,7-Dimethyl-8-(D-ribityl)lumazine <=> Riboflavin. Reaction R00066.
8. Riboflavin <=> FMN. Reaction R00549.
9. FMN <=> FAD. Reaction R00161.

Glyoxylate cycle (module M00012, complete in this genome)
1. Acetyl-CoA + Oxaloacetate <=> Citrate. Reaction R00351 (prpC), as in step 1 of module M00009.
2. Citrate <=> cis-Aconitate. Reaction R01325 (acnB, acnA), as in step 2 of module M00009.
3. cis-Aconitate <=> Isocitrate. Reaction R01900 (acnB, acnA), as in step 2 of module M00009.
4. Isocitrate <=> Glyoxylate. Isocitrate <=> Succinate + Glyoxylate (R00479, EC 4.1.3.1). Catalysed by isocitrate/methylisocitrate lyase: aceA.
5. Acetyl-CoA + Glyoxylate <=> (S)-Malate. (S)-Malate + CoA <=> Acetyl-CoA + H2O + Glyoxylate (R00472, EC 2.3.3.9). Catalysed by malate synthase: aceB (HAP28_23420).
6. (S)-Malate <=> Oxaloacetate. Reaction R00342 (mdh), as in step 10 of module M00009.

Cobalamin biosynthesis, cobyrinate a,c-diamide => cobalamin (module M00122, complete in this genome)
1. Cob(II)yrinate a,c diamide <=> Adenosyl cobyrinate a,c diamide. 2 ATP + 2 Cob(II)yrinate a,c diamide + [Reduced NADPH---hemoprotein reductase] <=> 2 Triphosphate + 2 Adenosyl cobyrinate a,c diamide + [Oxidized NADPH---hemoprotein reductase] (R12184, EC 2.5.1.17). Catalysed by cob(I)alamin adenosyltransferase: cobO (HAP28_08210), cobO (HAP28_12980).
2. Adenosyl cobyrinate a,c diamide <=> Adenosyl cobyrinate hexaamide. Reaction R05225.
3. Adenosyl cobyrinate hexaamide <=> Adenosyl cobinamide. Reaction R07302.
4. Adenosyl cobinamide <=> Adenosyl cobinamide phosphate. Adenosyl cobinamide + ATP <=> Adenosyl cobinamide phosphate + ADP (R05221, EC 2.7.1.156). Catalysed by adenosylcobinamide kinase / adenosylcobinamide-phosphate guanylyltransferase: cobU (HAP28_15825). Alternatively: Adenosyl cobinamide + GTP <=> Adenosyl cobinamide phosphate + GDP (R06558, EC 2.7.1.156). Catalysed by adenosylcobinamide kinase / adenosylcobinamide-phosphate guanylyltransferase: cobU.
5. Adenosyl cobinamide phosphate <=> Adenosine-GDP-cobinamide. Adenosyl cobinamide phosphate + GTP <=> Adenosine-GDP-cobinamide + Diphosphate (R05222, EC 2.7.7.62). Catalysed by adenosylcobinamide kinase / adenosylcobinamide-phosphate guanylyltransferase: cobU.
6. New starting compound: Dimethylbenzimidazole <=> N1-(5-Phospho-alpha-D-ribosyl)-5,6-dimethylbenzimidazole. Nicotinate D-ribonucleotide + Dimethylbenzimidazole <=> Nicotinate + N1-(5-Phospho-alpha-D-ribosyl)-5,6-dimethylbenzimidazole + H+ (R04148, EC 2.4.2.21). Catalysed by nicotinate-nucleotide--dimethylbenzimidazole phosphoribosyltransferase: cobT (HAP28_15815).
7. N1-(5-Phospho-alpha-D-ribosyl)-5,6-dimethylbenzimidazole <=> alpha-Ribazole. Reaction R04594.
8. Adenosine-GDP-cobinamide + alpha-Ribazole <=> Cobamide coenzyme. Cobamide coenzyme + GMP <=> Adenosine-GDP-cobinamide + alpha-Ribazole (R05223, EC 2.7.8.26). Catalysed by adenosylcobinamide-GDP ribazoletransferase: cobS (HAP28_15820).

Lysine degradation, bacteria, L-lysine => succinate (module M00956, complete in this genome)
1. L-Lysine <=> Cadaverine. L-Lysine <=> Cadaverine + CO2 (R00462, EC 4.1.1.18). Catalysed by lysine decarboxylase: ldcC (HAP28_05895).
2. Cadaverine <=> 5-Aminopentanal. Cadaverine + 2-Oxoglutarate <=> 5-Aminopentanal + L-Glutamate (R12214, EC 2.6.1.82). Catalysed by putrescine aminotransferase: ygjG (HAP28_03390).
3. 5-Aminopentanal <=> 5-Aminopentanoate. 5-Aminopentanal + NAD+ + H2O <=> 5-Aminopentanoate + NADH + H+ (R12215, EC 1.2.1.19). Catalysed by aminobutyraldehyde dehydrogenase: patD (HAP28_12270).
4. 5-Aminopentanoate <=> 5-Oxopentanoate. 5-Aminopentanoate + 2-Oxoglutarate <=> 5-Oxopentanoate + L-Glutamate (R02274, EC 2.6.1.48). Catalysed by 4-aminobutyrate aminotransferase / (S)-3-amino-2-methylpropionate transaminase / 5-aminovalerate transaminase: gabT (HAP28_19705).
5. 5-Oxopentanoate <=> Glutarate. Reaction R02401.
6. Glutarate + 2-Oxoglutarate <=> (S)-2-Hydroxyglutarate + Succinate. Glutarate + 2-Oxoglutarate + Oxygen <=> (S)-2-Hydroxyglutarate + Succinate + CO2 (R12216, EC 1.14.11.64). Catalysed by glutarate dioxygenase: csiD (HAP28_19690).
7. (S)-2-Hydroxyglutarate <=> 2-Oxoglutarate. (S)-2-Hydroxyglutarate + Quinone <=> 2-Oxoglutarate + Hydroquinone (R12217, EC 1.1.5.13). Catalysed by (S)-2-hydroxyglutarate dehydrogenase: lhgO (HAP28_19695).

Adenine ribonucleotide degradation, AMP => Urate (module M00958, complete in this genome)
1. AMP <=> IMP. Reaction R00181.
2. IMP <=> Inosine. IMP + H2O <=> Inosine + Orthophosphate (R01126, EC 3.1.3.5, 3.1.3.-). Catalysed by 5'-nucleotidase: nagD (HAP28_07915); 5'/3'-nucleotidase: surE (HAP28_20155); GMP/IMP 5'-nucleotidase: yrfG (HAP28_01945).
3. From the substrate of step 1: AMP <=> Adenosine. AMP + H2O <=> Adenosine + Orthophosphate (R00183, EC 3.1.3.5). Catalysed by 5'-nucleotidase: nagD; 5'/3'-nucleotidase: surE.
4. Adenosine <=> Inosine. Adenosine + H2O <=> Inosine + Ammonia (R01560, EC 3.5.4.4). Catalysed by adenosine deaminase: add (HAP28_11535); purine-nucleoside/S-methyl-5'-thioadenosine phosphorylase / adenosine deaminase: pgeF (HAP28_19445).
5. Inosine <=> Hypoxanthine. Inosine + Orthophosphate <=> Hypoxanthine + alpha-D-Ribose 1-phosphate (R01863, EC 2.4.2.1). Catalysed by purine-nucleoside phosphorylase: xapA (HAP28_18245); purine-nucleoside phosphorylase: deoD (HAP28_21300); purine-nucleoside/S-methyl-5'-thioadenosine phosphorylase / adenosine deaminase: pgeF; purine/pyrimidine-nucleoside phosphorylase: ppnP (HAP28_06530).
6. Hypoxanthine <=> Xanthine. Hypoxanthine + NAD+ + H2O <=> Xanthine + NADH + H+ (R01768, EC 1.17.1.4). Catalysed by xanthine dehydrogenase molybdenum-binding subunit: xdhA (HAP28_21030); xanthine dehydrogenase FAD-binding subunit: xdhB (HAP28_21035); xanthine dehydrogenase iron-sulfur-binding subunit: xdhC (HAP28_21040).
7. Xanthine <=> Urate. Xanthine + NAD+ + H2O <=> Urate + NADH + H+ (R02103, EC 1.17.1.4). Catalysed by xanthine dehydrogenase molybdenum-binding subunit: xdhA; xanthine dehydrogenase FAD-binding subunit: xdhB; xanthine dehydrogenase iron-sulfur-binding subunit: xdhC.

Pyrimidine ribonucleotide biosynthesis, UMP => UDP/UTP,CDP/CTP (module M00052, complete in this genome)
1. UMP <=> UDP. ATP + UMP <=> ADP + UDP (R00158, EC 2.7.4.22). Catalysed by uridylate kinase: pyrH (HAP28_05820).
2. UDP <=> UTP. ATP + UDP <=> ADP + UTP (R00156, EC 2.7.4.6). Catalysed by nucleoside-diphosphate kinase: ndk.
3. UTP <=> CTP. ATP + UTP + Ammonia <=> ADP + Orthophosphate + CTP (R00571, EC 6.3.4.2). Catalysed by CTP synthase: pyrG (HAP28_20265). Alternatively: ATP + UTP + L-Glutamine + H2O <=> ADP + Orthophosphate + CTP + L-Glutamate (R00573, EC 6.3.4.2). Catalysed by CTP synthase: pyrG.
4. CTP <=> CDP. ATP + CDP <=> ADP + CTP (R00570, EC 2.7.4.6). Catalysed by nucleoside-diphosphate kinase: ndk.

ADP-LDmanHep biosynthesis, sedoheptulose-7P => ADP-LDmanHep (module M00064, complete in this genome)
1. Sedoheptulose 7-phosphate <=> D-glycero-beta-D-manno-Heptose 7-phosphate (R05645, EC 5.3.1.28). Catalysed by D-sedoheptulose 7-phosphate isomerase: lpcA (HAP28_06065).
2. D-glycero-beta-D-manno-Heptose 7-phosphate <=> D-glycero-beta-D-manno-Heptose 1,7-bisphosphate. ATP + D-glycero-beta-D-manno-Heptose 7-phosphate <=> ADP + D-glycero-beta-D-manno-Heptose 1,7-bisphosphate (R05646, EC 2.7.1.167). Catalysed by D-beta-D-heptose 7-phosphate kinase / D-beta-D-heptose 1-phosphate adenosyltransferase: hldE (HAP28_03835).
3. D-glycero-beta-D-manno-Heptose 1,7-bisphosphate <=> D-glycero-beta-D-manno-Heptose 1-phosphate. D-glycero-beta-D-manno-Heptose 1,7-bisphosphate + H2O <=> D-glycero-beta-D-manno-Heptose 1-phosphate + Orthophosphate (R05647, EC 3.1.3.82). Catalysed by D-glycero-D-manno-heptose 1,7-bisphosphate phosphatase: gmhB (HAP28_05970).
4. D-glycero-beta-D-manno-Heptose 1-phosphate <=> ADP-D-glycero-beta-D-manno-heptose. ATP + D-glycero-beta-D-manno-Heptose 1-phosphate <=> Diphosphate + ADP-D-glycero-beta-D-manno-heptose (R05644, EC 2.7.7.70). Catalysed by D-beta-D-heptose 7-phosphate kinase / D-beta-D-heptose 1-phosphate adenosyltransferase: hldE.
5. ADP-D-glycero-beta-D-manno-heptose <=> ADP-L-glycero-beta-D-manno-heptose (R05176, EC 5.1.3.20). Catalysed by ADP-L-glycero-D-manno-heptose 6-epimerase: rfaD (HAP28_00755).

NAD biosynthesis, aspartate => quinolinate => NAD (module M00115, complete in this genome)
1. L-Aspartate <=> Iminoaspartate. L-Aspartate + Oxygen <=> Iminoaspartate + Hydrogen peroxide (R00481, EC 1.4.3.16). Catalysed by L-aspartate oxidase: nadB (HAP28_19360).
2. Iminoaspartate <=> Quinolinate. Quinolinate + 2 H2O + Orthophosphate <=> Iminoaspartate + Glycerone phosphate (R04292, EC 2.5.1.72). Catalysed by quinolinate synthase: nadA (HAP28_08355).
3. Quinolinate <=> Nicotinate D-ribonucleotide. Nicotinate D-ribonucleotide + Diphosphate + CO2 <=> Quinolinate + 5-Phospho-alpha-D-ribose 1-diphosphate (R03348, EC 2.4.2.19). Catalysed by nicotinate-nucleotide pyrophosphorylase (carboxylating): nadC (HAP28_05515).
4. Nicotinate D-ribonucleotide <=> Deamino-NAD+. ATP + Nicotinate D-ribonucleotide <=> Diphosphate + Deamino-NAD+ (R03005, EC 2.7.7.1, 2.7.7.18). Catalysed by nicotinate-nucleotide adenylyltransferase: nadD (HAP28_07795); HTH-type transcriptional regulator, transcriptional repressor of NAD biosynthesis genes: nadR (HAP28_21275).
5. Deamino-NAD+ <=> NAD+. ATP + Deamino-NAD+ + Ammonia <=> AMP + Diphosphate + NAD+ (R00189, EC 6.3.1.5). Catalysed by NAD+ synthase: nadE (HAP28_10860).

Pantothenate biosynthesis, valine/L-aspartate => pantothenate (module M00119, complete in this genome)
1. L-Valine <=> 3-Methyl-2-oxobutanoic acid. Reaction R01214 (ilvE), as in step 5 of module M00019.
2. 3-Methyl-2-oxobutanoic acid <=> 2-Dehydropantoate. 5,10-Methylenetetrahydrofolate + 3-Methyl-2-oxobutanoic acid + H2O <=> Tetrahydrofolate + 2-Dehydropantoate (R01226, EC 2.1.2.11). Catalysed by 3-methyl-2-oxobutanoate hydroxymethyltransferase: panB (HAP28_05680).
3. 2-Dehydropantoate <=> (R)-Pantoate. (R)-Pantoate + NADP+ <=> 2-Dehydropantoate + NADPH + H+ (R02472, EC 1.1.1.169). Catalysed by 2-dehydropantoate 2-reductase: panE (HAP28_06770).
4. New starting compound: L-Aspartate <=> beta-Alanine. L-Aspartate <=> beta-Alanine + CO2 (R00489, EC 4.1.1.11). Catalysed by aspartate 1-decarboxylase: panD (HAP28_05670).
5. (R)-Pantoate + beta-Alanine <=> Pantothenate. ATP + (R)-Pantoate + beta-Alanine <=> AMP + Diphosphate + Pantothenate (R02473, EC 6.3.2.1). Catalysed by pantoate--beta-alanine ligase: panC (HAP28_05675).

Biotin biosynthesis, pimeloyl-ACP/CoA => biotin (module M00123, complete in this genome)
1. Pimeloyl-[acyl-carrier protein] <=> 8-Amino-7-oxononanoate. Pimeloyl-[acyl-carrier protein] + L-Alanine <=> 8-Amino-7-oxononanoate + Acyl-carrier protein + CO2 (R10124, EC 2.3.1.47). Catalysed by 8-amino-7-oxononanoate synthase: bioF (HAP28_08515).
2. New starting compound: Pimeloyl-CoA <=> 8-Amino-7-oxononanoate. Pimeloyl-CoA + L-Alanine <=> 8-Amino-7-oxononanoate + CoA + CO2 (R03210, EC 2.3.1.47). Catalysed by 8-amino-7-oxononanoate synthase: bioF.
3. 8-Amino-7-oxononanoate <=> 7,8-Diaminononanoate. S-Adenosyl-L-methionine + 8-Amino-7-oxononanoate <=> S-Adenosyl-4-methylthio-2-oxobutanoate + 7,8-Diaminononanoate (R03231, EC 2.6.1.62). Catalysed by adenosylmethionine---8-amino-7-oxononanoate aminotransferase: bioA (HAP28_08505).
4. 7,8-Diaminononanoate <=> Dethiobiotin. ATP + 7,8-Diaminononanoate + CO2 <=> ADP + Orthophosphate + Dethiobiotin (R03182, EC 6.3.3.3). Catalysed by dethiobiotin synthetase: bioD (HAP28_08525), bioD (HAP28_11670).
5. Dethiobiotin <=> Biotin. Dethiobiotin + Sulfur donor + 2 S-Adenosyl-L-methionine + 2 e- + 2 H+ <=> Biotin + 2 L-Methionine + 2 5'-Deoxyadenosine (R01078, EC 2.8.1.6). Catalysed by biotin synthase: bioB (HAP28_08510).

Dissimilatory nitrate reduction, nitrate => ammonia (module M00530, complete in this genome)
1. Nitrate <=> Nitrite. Nitrite + Acceptor + H2O <=> Nitrate + Reduced acceptor (R00798, EC 1.7.99.-). Catalysed by nitrate reductase / nitrite oxidoreductase, beta subunit: narH (HAP28_12130), narH (HAP28_13225); nitrate reductase gamma subunit: narI (HAP28_12140), narI (HAP28_13215); nitrate reductase (cytochrome): napA (HAP28_16890); nitrate reductase (cytochrome), electron transfer subunit: napB (HAP28_16875). Alternatively: Nitrate + Hydroquinone <=> Nitrite + Quinone + H2O (R09497, EC 1.7.5.1). Catalysed by nitrate reductase / nitrite oxidoreductase, beta subunit: narH; nitrate reductase gamma subunit: narI. Alternatively: 2 Ferrocytochrome + Nitrate <=> 2 Ferricytochrome + Nitrite + H2O (R03071, EC 1.9.6.1). Catalysed by nitrate reductase (cytochrome): napA.
2. Nitrite <=> Ammonia. Ammonia + 3 NAD+ + 2 H2O <=> Nitrite + 3 NADH + 3 H+ (R00787, EC 1.7.1.15). Catalysed by nitrite reductase (NADH) large subunit: nirB (HAP28_02045); nitrite reductase (NADH) small subunit: nirD (HAP28_02040). Alternatively: Ammonia + 2 H2O + 6 Ferricytochrome c <=> Nitrite + 6 Ferrocytochrome c + 6 H+ (R05712, EC 1.7.2.2). Catalysed by nitrite reductase (cytochrome c-552): nrfA (HAP28_23005).

Arginine succinyltransferase pathway, arginine => glutamate (module M00879, complete in this genome)
1. L-Arginine <=> N2-Succinyl-L-arginine. Succinyl-CoA + L-Arginine <=> CoA + N2-Succinyl-L-arginine (R00832, EC 2.3.1.109). Catalysed by arginine N-succinyltransferase: astA (HAP28_10825).
2. N2-Succinyl-L-arginine <=> N2-Succinyl-L-ornithine. N2-Succinyl-L-arginine + 2 H2O <=> N2-Succinyl-L-ornithine + CO2 + 2 Ammonia (R04189, EC 3.5.3.23). Catalysed by succinylarginine dihydrolase: astB (HAP28_10835).
3. N2-Succinyl-L-ornithine <=> N-Succinyl-L-glutamate 5-semialdehyde. N2-Succinyl-L-ornithine + 2-Oxoglutarate <=> N-Succinyl-L-glutamate 5-semialdehyde + L-Glutamate (R04217, EC 2.6.1.81). Catalysed by succinylornithine aminotransferase: HAP28_10820.
4. N-Succinyl-L-glutamate 5-semialdehyde <=> N-Succinyl-L-glutamate. N-Succinyl-L-glutamate 5-semialdehyde + NAD+ + H2O <=> N-Succinyl-L-glutamate + NADH + H+ (R05049, EC 1.2.1.71). Catalysed by succinylglutamic semialdehyde dehydrogenase: astD (HAP28_10830).
5. N-Succinyl-L-glutamate <=> L-Glutamate. N-Succinyl-L-glutamate + H2O <=> L-Glutamate + Succinate (R00411, EC 3.5.1.96). Catalysed by succinylglutamate desuccinylase: astE (HAP28_10840).

Pyrimidine deoxyribonucleotide biosynthesis, UDP => dTTP (module M00938, complete in this genome)
1. UDP <=> dUDP. Reaction R02018 (nrdA, nrdE, nrdB, nrdF), as in step 7 of module M00053.
2. dUDP <=> dUTP. Reaction R02331 (ndk), as in step 8 of module M00053.
3. dUTP <=> dUMP. dUTP + H2O <=> dUMP + Diphosphate (R02100, EC 3.6.1.23). Catalysed by dUTP diphosphatase: dut (HAP28_00650).
4. dUMP <=> dTMP. dUMP + 5,10-Methylenetetrahydrofolate <=> Dihydrofolate + dTMP (R02101, EC 2.1.1.45). Catalysed by thymidylate synthase: thyA (HAP28_20505).
5. dTMP <=> dTDP. Reaction R02094.
6. dTDP <=> dTTP. ATP + dTDP <=> ADP + dTTP (R02093, EC 2.7.4.6). Catalysed by nucleoside-diphosphate kinase: ndk.

Tryptophan biosynthesis, chorismate => tryptophan (module M00023, complete in this genome)
1. Chorismate <=> Anthranilate. Chorismate + Ammonia <=> Anthranilate + Pyruvate + H2O (R00985, EC 4.1.3.27). Catalysed by anthranilate synthase/phosphoribosyltransferase: trpD (HAP28_13005). Alternatively: Chorismate + L-Glutamine <=> Anthranilate + Pyruvate + L-Glutamate (R00986, EC 4.1.3.27). Catalysed by anthranilate synthase/phosphoribosyltransferase: trpD.
2. Anthranilate <=> N-(5-Phospho-D-ribosyl)anthranilate. N-(5-Phospho-D-ribosyl)anthranilate + Diphosphate <=> Anthranilate + 5-Phospho-alpha-D-ribose 1-diphosphate (R01073, EC 2.4.2.18). Catalysed by anthranilate synthase/phosphoribosyltransferase: trpD.
3. N-(5-Phospho-D-ribosyl)anthranilate <=> 1-(2-Carboxyphenylamino)-1-deoxy-D-ribulose 5-phosphate. Reaction R03509.
4. 1-(2-Carboxyphenylamino)-1-deoxy-D-ribulose 5-phosphate <=> Indoleglycerol phosphate. Reaction R03508.
